Galactose metabolism in Desulfosporosinus meridiei (strain ATCC BAA-275 / DSM 13257 / NCIMB 13706 / S10)
Subsystem of Path2Models BMID000000142419, a genome-scale metabolic model of Desulfosporosinus meridiei (strain ATCC BAA-275 / DSM 13257 / NCIMB 13706 / S10). It holds 7 reactions and 5 genes.
The model assigns no subsystems; reactions are grouped by the KEGG pathway of their KEGG reaction, so a group may be only a fragment of its pathway. Arrows are two-way because the pipeline did not curate directions.

reaction | equation | compartment | EC | gene rule | PMID
alpha-D-Glucose 1-phosphate 1,6-phosphomutase | alpha-D-glucose 6-phosphate(2-) ⇌ alpha-D-glucose 1-phosphate(2-) | intracellular | 5.4.2.10, 5.4.2.2, 5.4.2.5, 5.4.2.6, 5.4.2.8 | Desmer_2553 | -
UTP:alpha-D-glucose-1-phosphate uridylyltransferase | H(+) + diphosphate(3-) + UDP-D-glucose(2-) ⇌ H(+) + UTP (3-) + alpha-D-glucose 1-phosphate(2-) | intracellular | 2.7.7.9 | Desmer_4344 | -
UTP:D-Tagatose 6-phosphate 1-phosphotransferase | 2 H(+) + D-tagatose 1,6-bisphosphate + UDP ⇌ UTP (3-) + D-tagatofuranose 6-phosphate(2-) | intracellular | 2.7.1.11 | Desmer_0760 or Desmer_2622 | -
ATP:D-tagatose-6-phosphate 1-phosphotransferase | H(+) + D-tagatose 1,6-bisphosphate + ADP ⇌ ATP + D-tagatofuranose 6-phosphate(2-) | intracellular | 2.7.1.11, 2.7.1.144, 2.7.1.145, 2.7.1.56 | Desmer_0760 or Desmer_2622 | -
CTP:D-Tagatose 6-phosphate 1-phosphotransferase | 2 H(+) + D-tagatose 1,6-bisphosphate + CDP ⇌ CTP(3-) + D-tagatofuranose 6-phosphate(2-) | intracellular | 2.7.1.11 | Desmer_0760 or Desmer_2622 | -
ITP:D-Tagatose 6-phosphate 1-phosphotransferase | 2 H(+) + D-tagatose 1,6-bisphosphate + IDP ⇌ ITP(3-) + D-tagatofuranose 6-phosphate(2-) | intracellular | 2.7.1.11 | Desmer_0760 or Desmer_2622 | -
UDP-glucose 4-epimerase | UDP-D-glucose(2-) ⇌ UDP-alpha-D-galactose | intracellular | 5.1.3.2 | Desmer_2851 | -